One subsystem of v4.1.2 (Halion1/dFBA-Y.lipo), a genome-scale metabolic model of Yarrowia lipolytica: 3 reactions and 2 genes.

- 2-phospho-D-glyceric acid <-> H2O + phosphoenolpyruvate in the cytoplasm. enolase (EC 4.2.1.11), encoded by YALI0F16819g. PMID 7520111. Reaction included due to orthology and bidirectional BLAST with S. cerevisiae gene, added by getModelFromHomology
- ATP + D-fructose 6-phosphate -> ADP + D-fructose 1,6-bisphosphate + H+ in the cytoplasm. phosphofructokinase (EC 2.7.1.11), encoded by YALI0D16357g and YALI0D16357g. PMID 3007939. Reaction included due to bidirectional BLAST with S. cerevisiae gene, added by getModelFromHomology
- ATP + sedoheptulose 7-phosphate -> ADP + H+ + sedoheptulose 1,7-bisphosphate in the cytoplasm. phosphofructokinase (s7p) (EC 2.7.1.11), encoded by YALI0D16357g and YALI0D16357g. Reaction included due to bidirectional BLAST with S. cerevisiae gene, added by getModelFromHomology

Subsystem: RNA degradation